Biosynthesis of cofactors - Candidatus Karelsulcia muelleri TETUND
KEGG pathway smue01240
Organism: Candidatus Karelsulcia muelleri TETUND (Prokaryotes > Bacteria > Bacteroidota > Karelsulcia)
Derived from the reference map by orthology, which does not show that the pathway is active here.
Class: Pathway map

Lipoic acid biosynthesis, plants and bacteria, octanoyl-ACP => dihydrolipoyl-E2/H (module M00881, complete in this genome):
Step 1: Octanoyl-[acp] => [Lipoyl-carrier protein E2]-N6-octanoyl-L-lysine. Octanoyl-[acp] + Lipoyl-carrier protein E2 <=> [Lipoyl-carrier protein E2]-N6-octanoyl-L-lysine + Acyl-carrier protein (R12427, EC 2.3.1.181). Catalysed by lipoyl(octanoyl) transferase: lipB (SMTETUND_001).
Step 2: [Lipoyl-carrier protein E2]-N6-octanoyl-L-lysine => Enzyme N6-(dihydrolipoyl)lysine. [Lipoyl-carrier protein E2]-N6-octanoyl-L-lysine + [Fe-S] cluster scaffold protein carrying a [4Fe-4S]2+ cluster + 2 S-Adenosyl-L-methionine + 2 Reduced [2Fe-2S] ferredoxin + 8 H+ <=> Enzyme N6-(dihydrolipoyl)lysine + [Fe-S] cluster scaffold protein + 2 Hydrogen sulfide + 4 Fe2+ + 2 L-Methionine + 2 5'-Deoxyadenosine + 2 Oxidized [2Fe-2S] ferredoxin (R12423, EC 2.8.1.8). Catalysed by lipoyl synthase: lipA (SMTETUND_159).
Step 3: From the substrate of step 1: Octanoyl-[acp] => [Glycine cleavage system H]-N6-octanoyl-L-lysine. Octanoyl-[acp] + Glycine cleavage system H <=> [Glycine cleavage system H]-N6-octanoyl-L-lysine + Acyl-carrier protein (R12428, EC 2.3.1.181). Catalysed by lipoyl(octanoyl) transferase: lipB.
Step 4: [Glycine cleavage system H]-N6-octanoyl-L-lysine => Dihydrolipoylprotein. [Glycine cleavage system H]-N6-octanoyl-L-lysine + [Fe-S] cluster scaffold protein carrying a [4Fe-4S]2+ cluster + 2 S-Adenosyl-L-methionine + 2 Reduced [2Fe-2S] ferredoxin + 8 H+ <=> Dihydrolipoylprotein + [Fe-S] cluster scaffold protein + 2 Hydrogen sulfide + 4 Fe2+ + 2 L-Methionine + 2 5'-Deoxyadenosine + 2 Oxidized [2Fe-2S] ferredoxin (R12424, EC 2.8.1.8). Catalysed by lipoyl synthase: lipA.

Further reactions:
L-Glutamate => L-Glutamyl-tRNA(Glu). tRNA(Glu) + L-Glutamate + ATP <=> L-Glutamyl-tRNA(Glu) + Diphosphate + AMP (R05578, EC 6.1.1.17). Catalysed by glutamyl-tRNA synthetase: gltX (SMTETUND_034).
1,4-Dihydroxy-2-naphthoate + all-trans-Polyprenyl diphosphate => Demethylmenaquinol. all-trans-Polyprenyl diphosphate + 1,4-Dihydroxy-2-naphthoate <=> Demethylmenaquinol + Diphosphate + CO2 (R10757, EC 2.5.1.74). Catalysed by 1,4-dihydroxy-2-naphthoate polyprenyltransferase: menA (SMTETUND_146).
Demethylmenaquinol => Menaquinol. Demethylmenaquinol + S-Adenosyl-L-methionine <=> Menaquinol + S-Adenosyl-L-homocysteine (R09736, EC 2.1.1.163). Catalysed by demethylmenaquinone methyltransferase / 2-methoxy-6-polyprenyl-1,4-benzoquinol methylase: ubiE (SMTETUND_229).
2-Methoxy-6-all-trans-polyprenyl-1,4-benzoquinol => 5-Methoxy-2-methyl-3-(all-trans-polyprenyl)benzene-1,4-diol. S-Adenosyl-L-methionine + 2-Methoxy-6-all-trans-polyprenyl-1,4-benzoquinol <=> S-Adenosyl-L-homocysteine + 5-Methoxy-2-methyl-3-(all-trans-polyprenyl)benzene-1,4-diol (R09737, EC 2.1.1.201). Catalysed by demethylmenaquinone methyltransferase / 2-methoxy-6-polyprenyl-1,4-benzoquinol methylase: ubiE.
L-Glutamine => Carbamoyl phosphate. 2 ATP + L-Glutamine + HCO3- + H2O <=> 2 ADP + Orthophosphate + L-Glutamate + Carbamoyl phosphate (R00575, EC 6.3.5.5). Catalysed by carbamoyl-phosphate synthase large subunit: carB (SMTETUND_120); carbamoyl-phosphate synthase small subunit: carA (SMTETUND_119).
L-Valine <=> 3-Methyl-2-oxobutanoic acid. L-Valine + 2-Oxoglutarate <=> 3-Methyl-2-oxobutanoic acid + L-Glutamate (R01214, EC 2.6.1.42). Catalysed by branched-chain amino acid aminotransferase: ilvE (SMTETUND_104).
Enzyme N6-(dihydrolipoyl)lysine <=> Enzyme N6-(lipoyl)lysine. Enzyme N6-(dihydrolipoyl)lysine + NAD+ <=> Enzyme N6-(lipoyl)lysine + NADH + H+ (R07618, EC 1.8.1.4). Catalysed by dihydrolipoyl dehydrogenase: lpdA (SMTETUND_109), lpdA (SMTETUND_188).
L-Cysteine => [Enzyme]-S-sulfanylcysteine. [Enzyme]-cysteine + L-Cysteine <=> [Enzyme]-S-sulfanylcysteine + L-Alanine (R07460, EC 2.8.1.7). Catalysed by cysteine desulfurase: iscS (SMTETUND_134).

Modules complete in this genome:
Lipoic acid biosynthesis, plants and bacteria, octanoyl-ACP => dihydrolipoyl-E2/H (M00881)
